Pyruvate metabolism in Klebsiella pneumoniae UHKPC05
Subsystem of AGORA2 Klebsiella pneumoniae UHKPC05, a genome-scale metabolic model of Klebsiella pneumoniae UHKPC05, version 2.01. It holds 38 reactions and 90 genes.
Reactions are grouped by the subsystem they have in other AGORA2 strains.

reaction | equation | compartment | EC | gene rule | PMID
S-(2-Hydroxyacyl)glutathione hydrolase | Water + S-(2-Hydroxyacyl)glutathione <=> 2-Hydroxy carboxylate + Reduced glutathione | cytoplasm | - | WP_002916589.1 | -
Lactoylglutathione Lyase | Reduced glutathione + methylglyoxal => (R)-S-lactoylglutathionate(1-) | cytoplasm | 4.4.1.5 | Y968_RS22170 or WP_002907764.1 | -
Hydroxyacylglutathione Hydrolase | Water + (R)-S-lactoylglutathionate(1-) => Reduced glutathione + proton + D-lactate | cytoplasm | 3.1.2.6 | WP_004152035.1 or Y968_RS12780 or WP_002916589.1 | -
D-Lactate dehydrogenase irreversible | 2 Ferricytochrome c + D-lactate => 2 Ferrocytochrome C + 2 proton + Pyruvate | cytoplasm | 1.1.2.4, 1.1.2.5 | Y968_RS08340 or WP_002912827.1 or Y968_RS19515 | -
2-aceto-2-hydroxybutanoate synthase | 2-Oxobutanoate + proton + Pyruvate => (S)-2-Aceto-2-hydroxybutanoate + Carbon dioxide | cytoplasm | 2.2.1.6 | WP_004151180.1 or WP_002915043.1 | -
acetylenedicarboxylate carboxy-lyase (pyruvate-forming) | Acetylenedicarboxylate + Water + proton <=> Carbon dioxide + Pyruvate | cytoplasm | - | WP_002915869.1 | -
4-hydroxy-2-oxohexanoate pyruvate-lyase (propanal-forming) | Propanal + Pyruvate <=> 4-Hydroxy-2-oxohexanoate | cytoplasm | - | Y968_RS22775 or WP_004151836.1 | -
D-Lactate Dehydrogenase | D-lactate + Nicotinamide adenine dinucleotide <=> proton + Nicotinamide adenine dinucleotide - reduced + Pyruvate | cytoplasm | 1.1.1.28 | WP_002912827.1 or Y968_RS08340 or Y968_RS19515 or Y968_RS19515 or WP_002912827.1 or Y968_RS08340 | -
pyruvate formate lyase | Coenzyme A + Pyruvate => Acetyl-CoA + Formate | cytoplasm | 2.3.1.54 | Y968_RS16830 or Y968_RS23615 or Y968_RS06715 or Y968_RS16275 or Y968_RS16280 or Y968_RS16825 | -
acetaldehyde dehydrogenase (acetylating) | Acetaldehyde + Coenzyme A + Nicotinamide adenine dinucleotide <=> Acetyl-CoA + proton + Nicotinamide adenine dinucleotide - reduced | cytoplasm | 1.2.1.10 | Y968_RS07265 or WP_002908597.1 or Y968_RS23180 | -
Acetyl-CoA:carbon-dioxide ligase (ADP-forming) | Acetyl-CoA + Carboxybiotin-carboxyl-carrier protein => Holocarboxylase (biotin covalent bound to Lys residue of apoC) + Malonyl-CoA | cytoplasm | 6.4.1.2 | Y968_RS07675 and Y968_RS12635 | -
Pyruvate-flavodoxin oxidoreductase (EC 1.2.7.-) | Acetyl-CoA + Carbon dioxide + Reduced ferredoxin <=> Coenzyme A + Oxidized ferredoxin + proton + Pyruvate | cytoplasm | 1.2.7.1 | Y968_RS19500 | -
pyruvate oxidase | Water + Pyruvate + Ubiquinone-8 => Acetate + Carbon dioxide + Ubiquinol-8 | cytoplasm | 1.2.2.2 | Y968_RS16700 | -
acetate kinase | Acetate + ATP <=> Acetyl phosphate + ADP | cytoplasm | 2.7.2.1 | Y968_RS07770 or WP_002913195.1 or Y968_RS23620 or Y968_RS23620 or WP_002915859.1 | -
acylphosphatase (2) | Acetyl phosphate + Water => Acetate + proton + hydrogenphosphate | cytoplasm | 3.6.1.7 | Y968_RS17145 | -
phosphotransacetylase | Acetyl-CoA + hydrogenphosphate <=> Acetyl phosphate + Coenzyme A | cytoplasm | 2.3.1.8 | WP_002913722.1 or WP_002913196.1 or Y968_RS07765 | -
pyruvate decarboxylase | proton + Pyruvate => Acetaldehyde + Carbon dioxide | cytoplasm | 4.1.1.1 | Y968_RS07510 or Y968_RS07510 | -
pyruvate oxidase | proton + O2 + hydrogenphosphate + Pyruvate => Acetyl phosphate + Carbon dioxide + Hydrogen peroxide | cytoplasm | 1.2.3.3 | WP_002896406.1 | -
Formate-hydrogen lyase | Formate + proton => Carbon dioxide + Hydrogen | cytoplasm | 1.2.1.2, 1.12.1.2 | - | -
D-lactate dehydrogenase | D-lactate + Ubiquinone-8 => Pyruvate + Ubiquinol-8 | cytoplasm | 1.1.2.4 | Y968_RS08340 or WP_002912827.1 or Y968_RS19515 | -
L-Citramalyl-CoA hydro-lyase | (3S)-citramalyl-CoA(5-) <=> Water + itaconyl-CoA(5-) | cytoplasm | - | Y968_RS00615 | -
aldehyde dehydrogenase (aminoacetaldehyde, nad[c]) | Aminoacetaldehyde + Water + Nicotinamide adenine dinucleotide <=> Glycine + 2 proton + Nicotinamide adenine dinucleotide - reduced | cytoplasm | 1.2.1.3 | WP_004150814.1 or WP_004152003.1 or WP_004151568.1 or WP_004151035.1 or WP_004151810.1 or WP_004151779.1 or Y968_RS06380 or Y968_RS04590 or Y968_RS14660 or WP_002901243.1 or WP_002915818.1 | -
acetoin dehydrogenase | (R)-Acetoin + Nicotinamide adenine dinucleotide => Diacetyl + proton + Nicotinamide adenine dinucleotide - reduced | cytoplasm | 1.1.1.5 | Y968_RS22495 | -
(R)-Acetoin racemase | (R)-Acetoin <=> (S)-Acetoin | cytoplasm | - | Y968_RS20990 or Y968_RS02295 or WP_002920259.1 or Y968_RS20775 | -
2-Oxogluterate synthase | Carbon dioxide + Nicotinamide adenine dinucleotide - reduced + Succinyl-CoA => 2-Oxoglutarate + Coenzyme A + Nicotinamide adenine dinucleotide | cytoplasm | 1.2.4.2, 1.8.1.4, 2.3.1.61 | Y968_RS15700 or Y968_RS15705 or WP_004151782.1 | -
alcohol dehydrogenase (glycerol) | D-Glyceraldehyde + proton + Nicotinamide adenine dinucleotide - reduced <=> Glycerol + Nicotinamide adenine dinucleotide | cytoplasm | 1.1.1.1 | WP_002904422.1 or Y968_RS23180 or WP_004151427.1 or Y968_RS0127095 or WP_004151164.1 or Y968_RS01745 or WP_002901258.1 or Y968_RS00960 or Y968_RS20395 or Y968_RS21505 or WP_002886990.1 or WP_002901714.1 or Y968_RS10795 or WP_004151585.1 | -
alcohol dehydrogenase Propanal | proton + Nicotinamide adenine dinucleotide - reduced + Propanal <=> Nicotinamide adenine dinucleotide + 1-Propanol | cytoplasm | - | WP_004150927.1 or Y968_RS03675 | -
Dihydroxyacetone phosphotransferase | glycerone + Phosphoenolpyruvate => Dihydroxyacetone phosphate + Pyruvate | cytoplasm | 2.7.1.121 | Y968_RS03635 or Y968_RS03635 or Y968_RS03635 or Y968_RS03640 or Y968_RS03635 or Y968_RS03645 | -
Methylglyoxal Synthase | Dihydroxyacetone phosphate => methylglyoxal + hydrogenphosphate | cytoplasm | 4.2.3.3 | Y968_RS17115 or WP_002898432.1 | -
2-Hydroxyethylenedicarboxylate hydro-lyase | enol-Oxaloacetate <=> Acetylenedicarboxylate + Water | cytoplasm | - | WP_002915869.1 | -
Lactaldehyde Dehydrogenase | Water + (S)-lactaldehyde + Nicotinamide adenine dinucleotide => 2 proton + L-lactate + Nicotinamide adenine dinucleotide - reduced | cytoplasm | 1.2.1.22 | Y968_RS26465 or Y968_RS19730 | -
S lactate acetaldehyde lyase formate forming | L-lactate => Acetaldehyde + Formate | cytoplasm | - | Y968_RS20785 or Y968_RS11545 | -
L-Lactate dehydrogenase, irreversible | 2 Ferricytochrome c + L-lactate => 2 Ferrocytochrome C + 2 proton + Pyruvate | cytoplasm | - | WP_002904491.1 or Y968_RS20415 or Y968_RS22910 or Y968_RS01325 | -
L-Lactate dehydrogenase (ubiquinone) | L-lactate + Ubiquinone-8 => Pyruvate + Ubiquinol-8 | cytoplasm | 1.1.2.3 | Y968_RS01325 or Y968_RS22910 or Y968_RS20415 or WP_002904491.1 | -
L-Lactate dehydrogenase (menaquinone) | L-lactate + Menaquinone 8 => Menaquinol 8 + Pyruvate | cytoplasm | 1.1.2.3 | Y968_RS22910 or Y968_RS01325 or WP_002904491.1 or Y968_RS20415 | -
Lactaldehyde reductase (glycolaldehyde) | glycolaldehyde + proton + Nicotinamide adenine dinucleotide - reduced <=> 1,2-Ethanediol + Nicotinamide adenine dinucleotide | cytoplasm | - | WP_002882871.1 or WP_004151075.1 or Y968_RS05575 | -
Malic Enzyme (NADP) | L-malate + Nicotinamide adenine dinucleotide phosphate => Carbon dioxide + Nicotinamide adenine dinucleotide phosphate - reduced + Pyruvate | cytoplasm | 1.1.1.40 | Y968_RS07225 | -
phosphoenolpyruvate carboxylase | Carbon dioxide + Water + Phosphoenolpyruvate => proton + Oxaloacetate + hydrogenphosphate | cytoplasm | 4.1.1.31 | WP_004151857.1 or Y968_RS26270 | -